A KEGG organism pathway
Organism: Mycobacterium tuberculosis variant bovis AF2122/97 (Prokaryotes > Bacteria > Actinomycetota > Mycobacterium)
Derived from the reference map by orthology, which does not show that the pathway is active here.

Genes:
- rne (BQ2027_MB2471C): POSSIBLE RIBONUCLEASE E RNE [K08300; EC 3.1.26.12]
- eno (BQ2027_MB1051): PROBABLE ENOLASE ENO [K01689; EC 4.2.1.11]
- gpsI (BQ2027_MB2806C): BIFUNCTIONAL PROTEIN POLYRIBONUCLEOTIDE NUCLEOTIDYLTRANSFERASE GPSI: GUANOSINE PENTAPHOSPHATE SYNTHETASE + POLYRIBONUCLEOTIDE NUCLEOTIDYLTRANSFERASE (POLYNUCLEOTIDE PHOSPHORYLASE) (PNPASE) [K00962; EC 2.7.7.8]
- deaD (BQ2027_MB1285): PROBABLE COLD-SHOCK DEAD-BOX PROTEIN A HOMOLOG DEAD (ATP-dependent RNA helicase deaD homolog) [K05592; EC 5.6.2.7]
- rho (BQ2027_MB1329): PROBABLE TRANSCRIPTION TERMINATION FACTOR RHO HOMOLOG [K03628]
- rnj (BQ2027_MB2773C): hypothetical protein [K12574; EC 3.1.-.-]
- dnaK (BQ2027_MB0358): PROBABLE CHAPERONE PROTEIN DNAK (HEAT SHOCK PROTEIN 70) (HEAT SHOCK 70 KDA PROTEIN) (HSP70) [K04043]
- groEL2 (BQ2027_MB0448): 60 KDA CHAPERONIN 2 GROEL2 (PROTEIN CPN60-2) (GROEL PROTEIN 2) (65 KDA ANTIGEN) (HEAT SHOCK PROTEIN 65) (CELL WALL PROTEIN A) (ANTIGEN A) [K04077; EC 5.6.1.7]
- groEL1 (BQ2027_MB3451C): 60 KDA CHAPERONIN 1 GROEL1 (PROTEIN CPN60-1) (GROEL PROTEIN 1) [K04077; EC 5.6.1.7]
- ppk (BQ2027_MB3008): polyphosphate kinase ppk (polyphosphoric acid kinase) (atp-polyphosphate phosphotransferase) [K00937; EC 2.7.4.1]
- ppk2 (BQ2027_MB3261C): polyphosphate kinase ppk2 (polyphosphoric acid kinase) [K22468; EC 2.7.4.34]
- pcnA (BQ2027_MB3937C): probable poly(a) polymerase pcna (polynucleotide adenylyltransferase) (ntp polymerase) (rna adenylating enzyme) (poly(a) polymerase) [K00970; EC 2.7.7.19]

The pathway described above: RNA degradation - Mycobacterium tuberculosis variant bovis AF2122/97
KEGG pathway mbo03018
Class: Genetic Information Processing > Folding, sorting and degradation
